Plant polysaccharide degradation in Escherichia coli 93 001
Subsystem of AGORA2 Escherichia coli 93 001, a genome-scale metabolic model of Escherichia coli 93 001, version 2.01. It holds 6 reactions and 5 genes.

1. UDP-apiose:apigenin 7-O-beta-D-glucoside 2-O-beta-D-apiofuranosyltransferase
   Apigenin 7-O-beta-D-glucoside + UDP-apiose ⇌ Apigenin 7-O-[beta-D-apiosyl-(1->2)-beta-D-glucoside] + H+ + UDP  (cytosol)
   Genes: EC93001_RS03655

2. ATP:L-arabinose 1-phosphotransferase
   L-arabinose + ATP ⇌ ADP + beta-L-Arabinose 1-phosphate  (cytosol)
   Genes: EC93001_RS26185 or WP_000144081.1

3. a-galactosidase (melibiose), EC 3.2.1.22
   H2O + Melibiose → D-Galactose + D-glucose  (cytosol)
   Genes: EC93001_RS27365

4. a-galactosidase (stachyose), EC 3.2.1.22
   H2O + Stachyose ⇌ D-Galactose + Raffinose  (cytosol)
   Genes: EC93001_RS27365

5. Raffinose galactohydrolase, EC 3.2.1.22
   H2O + Raffinose → D-Galactose + Sucrose  (cytosol)
   Genes: EC93001_RS27365

6. Vicianin hydrolase
   Benzaldehyde cyanohydrin + Vicianose ⇌ H2O + (R)-Vicianin  (cytosol)
   Genes: EC93001_RS25020

Genes: EC93001_RS03655, EC93001_RS26185, WP_000144081.1, EC93001_RS27365, EC93001_RS25020